One subsystem of Path2Models BMID000000141908, a genome-scale metabolic model of Dickeya dadantii (strain 3937): 13 reactions and 13 genes.
The model assigns no subsystems; reactions are grouped by the KEGG pathway of their KEGG reaction, so a group may be only a fragment of its pathway. Arrows are two-way because the pipeline did not curate directions.

1. 2-Carboxy-2,5-dihydro-5-oxofuran-2-acetate lyase (decyclizing), EC 5.5.1.2
   H(+) + 3-carboxy-cis,cis-muconate(3-) <=> 2-(carboxylatomethyl)-5-oxo-2,5-dihydro-2-furoate(2-)  (intracellular)
   Genes: Dda3937_01048 or MetaCyc_GHFQ_4610_MONOMER

2. 4-Carboxymuconolactone carboxy-lyase, EC 4.1.1.44
   H(+) + 2-(carboxylatomethyl)-5-oxo-2,5-dihydro-2-furoate(2-) <=> CO(2) + 5-oxo-4,5-dihydro-2-furylacetate  (intracellular)
   Genes: MetaCyc_GHFQ_4586_MONOMER

3. 4-carboxymethylbut-3-en-4-olide enol-lactonohydrolase, EC 3.1.1.24
   H2O + 5-oxo-4,5-dihydro-2-furylacetate <=> H(+) + 3-oxoadipate  (intracellular)

4. 5-oxo-2,5-dihydrofuran-2-acetate delta3-delat2-isomerase, EC 5.3.3.4
   5-oxo-2,5-dihydro-2-furylacetate <=> 5-oxo-4,5-dihydro-2-furylacetate  (intracellular)

5. Glutaconyl-1-CoA carboxy-lyase, EC 1.3.8.6, 4.1.1.70
   H(+) + trans-glutaconyl-CoA <=> CO(2) + crotonoyl-CoA(4-)  (intracellular)

6. (S)-3-Hydroxybutanoyl-CoA hydro-lyase, EC 4.2.1.-, 4.2.1.116, 4.2.1.17, 4.2.1.55
   H2O + crotonoyl-CoA(4-) <=> (S)-3-hydroxybutanoyl-CoA(4-)  (intracellular)
   Genes: Dda3937_00489 or Dda3937_02077 or MetaCyc_GHFQ_4403_MONOMER

7. (S)-3-Hydroxybutanoyl-CoA:NADP+ oxidoreductase, EC 1.1.1.157, 1.1.1.35
   H(+) + acetoacetyl-CoA(4-) + NADPH <=> (S)-3-hydroxybutanoyl-CoA(4-) + NADP(+)  (intracellular)
   Genes: Dda3937_00489 or Dda3937_02077

8. Succinyl-CoA:acetyl-CoA C-acyltransferase, EC 2.3.1.-, 2.3.1.16, 2.3.1.174
   CoA + 3-oxoadipyl-CoA(5-) <=> acetyl-CoA(4-) + succinyl-CoA(5-)  (intracellular)
   Genes: Dda3937_02076

9. acetaldehyde:NAD+ oxidoreductase (CoA-acetylating), EC 1.2.1.10
   H(+) + NADH(2-) + acetyl-CoA(4-) <=> CoA + acetaldehyde + NAD(+)  (intracellular)
   Genes: Dda3937_03173 or Dda3937_04056 or MetaCyc_GHFQ_3577_MONOMER

10. Catechol:oxygen 1,2-oxidoreductase(decyclizing), EC 1.13.11.1
   2 H(+) + cis,cis-muconate <=> catechol + dioxygen  (intracellular)

11. Protocatechuate:oxygen 3,4-oxidoreductase (decyclizing), EC 1.13.11.3
   2 H(+) + 3-carboxy-cis,cis-muconate(3-) <=> 3,4-dihydroxybenzoate + dioxygen  (intracellular)

12. 2,5-Dihydro-5-oxofuran-2-acetate lyase (decyclizing), EC 5.5.1.1
   H(+) + cis,cis-muconate <=> 5-oxo-2,5-dihydro-2-furylacetate  (intracellular)
   Genes: MetaCyc_GHFQ_4465_MONOMER

13. R03966, EC 5.3.2.-, 5.3.2.6
   (3E)-2-oxohex-3-enedioate <=> (3E)-2-oxohex-3-enedioate  (intracellular)
   Genes: Dda3937_02002 or Dda3937_04147

Genes: Dda3937_00489, Dda3937_02077, MetaCyc_GHFQ_4403_MONOMER, Dda3937_01048, MetaCyc_GHFQ_4610_MONOMER, Dda3937_02076, Dda3937_02002, Dda3937_04147, Dda3937_03173, Dda3937_04056, MetaCyc_GHFQ_3577_MONOMER, MetaCyc_GHFQ_4465_MONOMER, MetaCyc_GHFQ_4586_MONOMER

Subsystem: Benzoate degradation